Pantothenate and CoA biosynthesis in Veillonella infantium
Subsystem of 1911679.3 (emmamglass/ProbioticsAndWomensHealth), a genome-scale metabolic model of Veillonella infantium. It holds 12 reactions and 12 genes.
The model file names no subsystems; reactions are grouped by the subsystem or pathway that their identifiers have in BiGG, VMH, KEGG or MetaCyc, so a group may be only a fragment of its pathway.
Identifiers like vdn:NCTC11831_00849 are KEGG genes, often of other species, which seem to stand in for this genome's matching genes.

- apo-ACP + CoA <-> Adenosine 3-5-bisphosphate + ACP in the cytosol. CoA:apo-[acyl-carrier-protein] pantetheinephosphotransferase (EC 2.7.8.-, 2.7.8.7), encoded by vdn:NCTC11831_00849.
- Pantetheine + ATP <-> Phosphopantetheine + ADP + H+ in the cytosol. ATP:pantothenate 4'-phosphotransferase (EC 2.7.1.33, 2.7.1.34), encoded by vdn:NCTC11831_01433.
- H2O + Dephospho-CoA <-> AMP + 2 H+ + Phosphopantetheine in the cytosol. Dephospho-CoA nucleotidohydrolase (EC 3.6.1.9), encoded by vga:BSQ33_11375.
- ATP + Phosphopantetheine -> PPi + Dephospho-CoA in the cytosol. Pantetheine-Phosphate Adenylyltransferase (EC 2.7.7.3), encoded by vdn:NCTC11831_01110.
- ATP + Dephospho-CoA -> ADP + CoA + H+ in the cytosol. Dephospho-Coa Kinase (EC 2.7.1.24), encoded by vdn:NCTC11831_01172.
- PAN + ATP <-> ADP + H+ + 4-phosphopantothenate in the cytosol. ATP:pantothenate 4'-phosphotransferase (EC 2.7.1.33), encoded by vdn:NCTC11831_01433.
- 4-phosphopantothenate + CTP + L-Cysteine -> PPi + CMP + 2 H+ + (R)-4'-Phosphopantothenoyl-L-cysteine in the cytosol. (R)-4'-Phosphopantothenate:L-Cysteine Ligase (EC 6.3.2.5), encoded by vdn:NCTC11831_01103.
- (R)-4'-Phosphopantothenoyl-L-cysteine + H+ -> Phosphopantetheine + CO2 in the cytosol. N-[(R)-4'-Phosphopantothenoyl]-L-cysteine carboxy-lyase (EC 4.1.1.36), encoded by vdn:NCTC11831_01103.
- N-Pantothenoylcysteine + ATP <-> ADP + H+ + (R)-4'-Phosphopantothenoyl-L-cysteine in the cytosol. ATP:pantothenate 4'-phosphotransferase (EC 2.7.1.33), encoded by vdn:NCTC11831_01433.
- 2 Pyruvate + H+ -> CO2 + ALCTT in the cytosol. Acetolactate Synthase (EC 2.2.1.6), encoded by vdn:NCTC11831_01545 or vdn:NCTC11831_00509 or vdn:NCTC11831_00508 or vdn:NCTC11831_01546.
- ALCTT + NADPH + H+ <-> 2,3-Dihydroxy-isovalerate + NADP in the cytosol. 2,3-Dihydroxy-3-Methylbutanoate:Nadp+ Oxidoreductase (Isomerizing) (EC 1.1.1.86), encoded by vpr:Vpar_1436.
- 2,3-Dihydroxy-isovalerate -> H2O + 3-Methyl-2-oxobutanoate in the cytosol. 2,3-Dihydroxy-3-methylbutanoate hydro-lyase (EC 4.2.1.9), encoded by vdn:NCTC11831_01548.

Genes: vdn:NCTC11831_00849, vdn:NCTC11831_01103, vpr:Vpar_1436, vdn:NCTC11831_01433, vdn:NCTC11831_01548, vdn:NCTC11831_01545, vdn:NCTC11831_00509, vdn:NCTC11831_00508, vdn:NCTC11831_01546, vdn:NCTC11831_01172, vga:BSQ33_11375, vdn:NCTC11831_01110